Glycerophospholipid metabolism in Staphylococcus aureus M0844 (part 1 of 2)
Subsystem of AGORA2 Staphylococcus aureus M0844, a genome-scale metabolic model of Staphylococcus aureus M0844, version 2.01. It holds 160 reactions and 22 genes.

- 14-methyl-hexa-decanoyl-ACP + Coenzyme A <-> acyl carrier protein + fa12coa,Anteiso-C17:0 CoA Anteisoheptadecanoyl-CoA in the cytosol. 14-methyl-hexa-decanoyl-ACP[acyl-carrier-protein] transferase (EC 2.3.1.180), encoded by U3M_RS13120.
- 2-methylbutanoyl-CoA(4-) + acyl carrier protein <-> 2-methylbutanoyl-ACP,2-methylbutyryl-ACP + Coenzyme A in the cytosol. 2-methylbutanoyl-CoA[acyl-carrier-protein] transferase (EC 2.3.1.180), encoded by U3M_RS13120.
- 12-methyl-tetra-decanoyl-ACP + Coenzyme A <-> acyl carrier protein + fa4coa,Anteiso-C15:0 CoA Anteisopentadecanoyl-CoA in the cytosol. 12-methyl-tetra-decanoyl-ACP[acyl-carrier-protein] transferase (EC 2.3.1.180), encoded by U3M_RS13120.
- acyl carrier protein + isobutyryl-CoA(4-) <-> 2-methylpropionyl-ACP,isobutyryl-ACP + Coenzyme A in the cytosol. 2-methylpropionyl-CoA[acyl-carrier-protein] transferase (EC 2.3.1.180), encoded by U3M_RS13120.
- 14-methyl-pentadecanoyl-ACP + Coenzyme A <-> acyl carrier protein + fa6coa,Iso-C16:0 CoA Isohexadecanoyl-CoA in the cytosol. 14-methyl-pentadecanoyl-ACP[acyl-carrier-protein] transferase (EC 2.3.1.180), encoded by U3M_RS13120.
- 15-methyl-hexa-decanoyl-ACP + Coenzyme A <-> acyl carrier protein + fa11coa, Iso-C17:0 CoA Isoheptadecanoyl-CoA in the cytosol. 15-methyl-hexa-decanoyl-ACP[acyl-carrier-protein] transferase (EC 2.3.1.180), encoded by U3M_RS13120.
- 13-methyl-tetra-decanoyl-ACP + Coenzyme A <-> acyl carrier protein + fa3coa,Iso-C15:0 CoA Isopentadecanoyl-CoA in the cytosol. 13-methyl-tetra-decanoyl-ACP[acyl-carrier-protein] transferase (EC 2.3.1.180), encoded by U3M_RS13120.
- 12-methyl-tridecanoyl-ACP + Coenzyme A <-> acyl carrier protein + fa1coa,Iso-C14:0 CoA Isotetradecanoyl-CoA in the cytosol. 12-methyl-tridecanoyl-ACP[acyl-carrier-protein] transferase (EC 2.3.1.180), encoded by U3M_RS13120.
- acyl carrier protein + Isovaleryl-CoA <-> 3-methylbutanoyl-ACP,isovaleryl-ACP + Coenzyme A in the cytosol. 3-methylbutanoyl-CoA[acyl-carrier-protein] transferase (EC 2.3.1.180), encoded by U3M_RS13120.
- Coenzyme A + Palmitoyl-ACP (n-C16:0ACP) <-> acyl carrier protein + Palmitoyl-CoA (n-C16:0CoA) in the cytosol. hexadecanoyl-ACP[acyl-carrier-protein] transferase (EC 2.3.1.180), encoded by U3M_RS13120.
- Coenzyme A + Octadecanoyl-ACP (n-C18:0ACP) <-> acyl carrier protein + Stearoyl-CoA (n-C18:0CoA) in the cytosol. stearyl-ACP[acyl-carrier-protein] transferase (EC 2.3.1.180), encoded by U3M_RS13120.
- Coenzyme A + Myristoyl-ACP (n-C14:0ACP) <-> acyl carrier protein + Tetradecanoyl-CoA (n-C14:0CoA) in the cytosol. tetradecanoyl-ACP[acyl-carrier-protein] transferase (EC 2.3.1.180), encoded by U3M_RS13120.
- 1-tetradecanoyl-sn-glycerol 3-phosphate + Tetradecanoyl-CoA (n-C14:0CoA) -> Coenzyme A + 1,2-ditetradecanoyl-sn-glycerol 3-phosphate in the cytosol. myristoyl-1-acylglycerol-3-phosphate O-acyltransferase (EC 2.3.1.51), encoded by U3M_RS15815.
- CTP + proton + 1,2-ditetradecanoyl-sn-glycerol 3-phosphate -> CDP-1,2-ditetradecanoylglycerol + Diphosphate in the cytosol. CDP-diacylglycerol synthetase (n-C14:0) (EC 2.7.7.41), encoded by U3M_RS13280.
- CDP-1,2-ditetradecanoylglycerol + Glycerol 3-phosphate -> CMP + proton + Phosphatidylglycerophosphate (ditetradecanoyl, n-C14:0) in the cytosol. Phosphatidylglycerol synthase (n-C14:0) (EC 2.7.8.5), encoded by U3M_RS13390.
- 1-octadecanoyl-sn-glycerol 3-phosphate + Stearoyl-CoA (n-C18:0CoA) -> Coenzyme A + 1,2-dioctadecanoyl-sn-glycerol 3-phosphate in the cytosol. stearoyl-1-acylglycerol-3-phosphate O-acyltransferase (EC 2.3.1.51), encoded by U3M_RS15815.
- CTP + proton + 1,2-dioctadecanoyl-sn-glycerol 3-phosphate -> CDP-1,2-dioctadecanoylglycerol + Diphosphate in the cytosol. CDP-diacylglycerol synthetase (n-C18:0) (EC 2.7.7.41), encoded by U3M_RS13280.
- CDP-1,2-dioctadecanoylglycerol + Glycerol 3-phosphate -> CMP + proton + Phosphatidylglycerophosphate (dioctadecanoyl, n-C18:0) in the cytosol. Phosphatidylglycerol synthase (n-C18:0) (EC 2.7.8.5), encoded by U3M_RS13390.
- Water + Phosphatidylglycerophosphate (dioctadecanoyl, n-C18:0) -> Phosphatidylglycerol (dioctadecanoyl, n-C18:0) + hydrogenphosphate in the cytosol. phosphatidylglycerol phosphate phosphatase (n-C18:0) (EC 3.1.3.27), no gene assigned.
- 2 Phosphatidylglycerol (dioctadecanoyl, n-C18:0) <-> cardiolipin (tetraoctadecanoyl, n-C18:0) + Glycerol in the cytosol. stearoyl-cardiolipin synthase (EC 2.7.8.-), encoded by U3M_RS04235 or U3M_RS13570.
- 2 Phosphatidylglycerol (ditetradecanoyl, n-C14:0) <-> cardiolipin (tetratetradecanoyl, n-C14:0) + Glycerol in the cytosol. myristoyl-cardiolipin synthase (EC 2.7.8.-), encoded by U3M_RS04235 or U3M_RS13570.
- 2 Phosphatidylglycerol (dihexadecanoyl, n-C16:0) <-> cardiolipin (tetrahexadecanoyl, n-C16:0) + Glycerol in the cytosol. palmitoyl-cardiolipin synthase (EC 2.7.8.-), encoded by U3M_RS13570 or U3M_RS04235.
- 2 Phosphatidylglycerol (12-methyl-tetradecanoyl, anteiso-C15) <-> cardiolipin (12-methyl-tetradecanoyl, anteiso-C15) + Glycerol in the cytosol. anteisopentadecanoyl-cardiolipin synthase (EC 2.7.8.-), encoded by U3M_RS13570 or U3M_RS04235.
- 2 Phosphatidylglycerol (14-methyl-hexadecanoyl, anteiso-C17) <-> cardiolipin (14-methyl-hexadecanoyl, anteiso-C17) + Glycerol in the cytosol. anteisoheptadecanoyl-cardiolipin synthase (EC 2.7.8.-), encoded by U3M_RS13570 or U3M_RS04235.
- 2 Phosphatidylglycerol (12-methyltridecanoyl, iso-C14) <-> cardiolipin (12-methyl-tridecanoyl, iso-C14) + Glycerol in the cytosol. isotetradecanoyl-cardiolipin synthase (EC 2.7.8.-), encoded by U3M_RS13570 or U3M_RS04235.
- 2 Phosphatidylglycerol (13-methyltetradecanoyl, iso-C15) <-> cardiolipin (13-methyl-tetradecanoyl, iso-C15) + Glycerol in the cytosol. isopentadecanoyl-cardiolipin synthase (EC 2.7.8.-), encoded by U3M_RS04235 or U3M_RS13570.
- 2 Phosphatidylglycerol (14-methylpentadecanoyl, iso-C16) <-> cardiolipin (14-methyl-pentadecanoyl, iso-C16) + Glycerol in the cytosol. isohexadecanoyl-cardiolipin synthase (EC 2.7.8.-), encoded by U3M_RS04235 or U3M_RS13570.
- 2 Phosphatidylglycerol (15-methyl-hexadecanoyl, iso-C17) <-> cardiolipin (15-methyl-hexadecanoyl, iso-C17) + Glycerol in the cytosol. isoheptadecanoyl-cardiolipin synthase (EC 2.7.8.-), encoded by U3M_RS13570 or U3M_RS04235.
- ATP + Glycerol -> ADP + Glycerol 3-phosphate + proton in the cytosol. Glycerol Kinase (EC 2.7.1.30), encoded by U3M_RS13470.
- Dodecanoyl-ACP (n-C12:0ACP) + Glycerol 3-phosphate -> 1-acyl-sn-glycerol 3-phosphate(2-) + acyl carrier protein in the cytosol. glycerol-3-phosphate acyltransferase (C12:0) (EC 2.3.1.15), encoded by U3M_RS13740 and U3M_RS13115.
- 1-acyl-sn-glycerol 3-phosphate(2-) + Dodecanoyl-ACP (n-C12:0ACP) -> acyl carrier protein + 1,2-didodecanoyl-sn-glycerol 3-phosphate in the cytosol. 1-tetradecanoyl-sn-glycerol 3-phosphate O-acyltransferase (n-C12:0) (EC 2.3.1.51), encoded by U3M_RS15815.
- CTP + proton + 1,2-didodecanoyl-sn-glycerol 3-phosphate -> CDP-1,2-didodecanoylglycerol + Diphosphate in the cytosol. CDP-diacylglycerol synthetase (n-C12:0) (EC 2.7.7.41), encoded by U3M_RS13280.
- CDP-1,2-didodecanoylglycerol + Glycerol 3-phosphate -> CMP + proton + Phosphatidylglycerophosphate (didodecanoyl, n-C12:0) in the cytosol. Phosphatidylglycerol synthase (n-C12:0) (EC 2.7.8.5), encoded by U3M_RS13390.
- 1-acyl-sn-glycerol 3-phosphate(2-) + Water -> laurate + Glycerol 3-phosphate + proton in the cytosol. Lysophospholipase L1 (2-acylglycerophosphotidate, n-C12:0) (EC 3.1.1.5), encoded by U3M_RS15995 or U3M_RS13480.
- Glycerol 3-phosphate + Myristoyl-ACP (n-C14:0ACP) -> 1-tetradecanoyl-sn-glycerol 3-phosphate + acyl carrier protein in the cytosol. glycerol-3-phosphate acyltransferase (C14:0) (EC 2.3.1.15), encoded by U3M_RS13115 and U3M_RS13740.
- 1-tetradecanoyl-sn-glycerol 3-phosphate + Myristoyl-ACP (n-C14:0ACP) -> acyl carrier protein + 1,2-ditetradecanoyl-sn-glycerol 3-phosphate in the cytosol. 1-tetradecanoyl-sn-glycerol 3-phosphate O-acyltransferase (n-C14:0) (EC 2.3.1.51), encoded by U3M_RS15815.
- 1-tetradecanoyl-sn-glycerol 3-phosphate + Water -> Glycerol 3-phosphate + proton + tetradecanoate (n-C14:0) in the cytosol. Lysophospholipase L1 (2-acylglycerophosphotidate, n-C14:0) (EC 3.1.1.5), encoded by U3M_RS15995 or U3M_RS13480.
- Glycerol 3-phosphate + cis-tetradec-7-enoyl-[acyl-carrier protein] (n-C14:1) -> 1-tetradec-7-enoyl-sn-glycerol 3-phosphate + acyl carrier protein in the cytosol. glycerol-3-phosphate acyltransferase (C14:1) (EC 2.3.1.15), encoded by U3M_RS13115 and U3M_RS13740.
- 1-tetradec-7-enoyl-sn-glycerol 3-phosphate + cis-tetradec-7-enoyl-[acyl-carrier protein] (n-C14:1) -> acyl carrier protein + 1,2-ditetradec-7-enoyl-sn-glycerol 3-phosphate in the cytosol. 1-tetradec-7-enoyl-sn-glycerol 3-phosphate O-acyltransferase (n-C14:1) (EC 2.3.1.51), encoded by U3M_RS15815.
- CTP + proton + 1,2-ditetradec-7-enoyl-sn-glycerol 3-phosphate -> CDP-1,2-ditetradec-7-enoylglycerol + Diphosphate in the cytosol. CDP-diacylglycerol synthetase (n-C14:1) (EC 2.7.7.41), encoded by U3M_RS13280.
- CDP-1,2-ditetradec-7-enoylglycerol + Glycerol 3-phosphate -> CMP + proton + Phosphatidylglycerophosphate (ditetradec-7-enoyl, n-C14:1) in the cytosol. Phosphatidylglycerol synthase (n-C14:1) (EC 2.7.8.5), encoded by U3M_RS13390.
- 1-tetradec-7-enoyl-sn-glycerol 3-phosphate + Water -> Glycerol 3-phosphate + proton + tetradecenoate (n-C14:1) in the cytosol. Lysophospholipase L1 (2-acylglycerophosphotidate, n-C14:1) (EC 3.1.1.5), encoded by U3M_RS13480 or U3M_RS15995.
- Glycerol 3-phosphate + Palmitoyl-ACP (n-C16:0ACP) -> 1-hexadecanoyl-sn-glycerol 3-phosphate + acyl carrier protein in the cytosol. glycerol-3-phosphate acyltransferase (C16:0) (EC 2.3.1.15), encoded by U3M_RS13740 and U3M_RS13115.
- 1-hexadecanoyl-sn-glycerol 3-phosphate + Palmitoyl-CoA (n-C16:0CoA) -> Coenzyme A + 1,2-dihexadecanoyl-sn-glycerol 3-phosphate in the cytosol. palmitoyl-1-acylglycerol-3-phosphate O-acyltransferase (EC 2.3.1.51), encoded by U3M_RS15815.
- CTP + proton + 1,2-dihexadecanoyl-sn-glycerol 3-phosphate -> CDP-1,2-dihexadecanoylglycerol + Diphosphate in the cytosol. CDP-diacylglycerol synthetase (n-C16:0) (EC 2.7.7.41), encoded by U3M_RS13280.
- CDP-1,2-dihexadecanoylglycerol + Glycerol 3-phosphate -> CMP + proton + Phosphatidylglycerophosphate (dihexadecanoyl, n-C16:0) in the cytosol. Phosphatidylglycerol synthase (n-C16:0) (EC 2.7.8.5), encoded by U3M_RS13390.
- 1-hexadecanoyl-sn-glycerol 3-phosphate + Palmitoyl-ACP (n-C16:0ACP) -> acyl carrier protein + 1,2-dihexadecanoyl-sn-glycerol 3-phosphate in the cytosol. 1-hexadecanoyl-sn-glycerol 3-phosphate O-acyltransferase (n-C16:0) (EC 2.3.1.51), encoded by U3M_RS15815.
- 1-hexadecanoyl-sn-glycerol 3-phosphate + Water -> Glycerol 3-phosphate + proton + Hexadecanoate (n-C16:0) in the cytosol. Lysophospholipase L1 (2-acylglycerophosphotidate, n-C16:0) (EC 3.1.1.5), encoded by U3M_RS13480 or U3M_RS15995.
- Glycerol 3-phosphate + cis-hexadec-9-enoyl-[acyl-carrier protein] (n-C16:1) -> 1-hexadec-9-enoyl-sn-glycerol 3-phosphate + acyl carrier protein in the cytosol. glycerol-3-phosphate acyltransferase (C16:1) (EC 2.3.1.15), encoded by U3M_RS13740 and U3M_RS13115.
- 1-hexadec-9-enoyl-sn-glycerol 3-phosphate + cis-hexadec-9-enoyl-[acyl-carrier protein] (n-C16:1) -> acyl carrier protein + 1,2-dihexadec-9-enoyl-sn-glycerol 3-phosphate in the cytosol. 1-hexadec-7-enoyl-sn-glycerol 3-phosphate O-acyltransferase (n-C16:1) (EC 2.3.1.51), encoded by U3M_RS15815.
- CTP + proton + 1,2-dihexadec-9-enoyl-sn-glycerol 3-phosphate -> CDP-1,2-dihexadec-9-enoylglycerol + Diphosphate in the cytosol. CDP-diacylglycerol synthetase (n-C16:1) (EC 2.7.7.41), encoded by U3M_RS13280.
- CDP-1,2-dihexadec-9-enoylglycerol + Glycerol 3-phosphate -> CMP + proton + Phosphatidylglycerophosphate (dihexadec-9-enoyl, n-C16:1) in the cytosol. Phosphatidylglycerol synthase (n-C16:1) (EC 2.7.8.5), encoded by U3M_RS13390.
- 1-hexadec-9-enoyl-sn-glycerol 3-phosphate + Water -> Glycerol 3-phosphate + proton + Hexadecenoate (n-C16:1) in the cytosol. Lysophospholipase L1 (2-acylglycerophosphotidate, n-C16:1) (EC 3.1.1.5), encoded by U3M_RS13480 or U3M_RS15995.
- Glycerol 3-phosphate + Octadecanoyl-ACP (n-C18:0ACP) -> 1-octadecanoyl-sn-glycerol 3-phosphate + acyl carrier protein in the cytosol. glycerol-3-phosphate acyltransferase (C18:0) (EC 2.3.1.15), encoded by U3M_RS13115 and U3M_RS13740.
- 1-octadecanoyl-sn-glycerol 3-phosphate + Octadecanoyl-ACP (n-C18:0ACP) -> acyl carrier protein + 1,2-dioctadecanoyl-sn-glycerol 3-phosphate in the cytosol. 1-octadecanoyl-sn-glycerol 3-phosphate O-acyltransferase (n-C18:0) (EC 2.3.1.51), encoded by U3M_RS15815.
- Water + 1,2-dioctadecanoyl-sn-glycerol 3-phosphate -> 1,2-Diacyl-sn-glycerol (dioctadecanoyl, n-C18:0) + hydrogenphosphate in the cytosol. Phosphatidate phosphatase (n-C18:0) (EC 3.1.3.4), no gene assigned.
- 1,2-Diacyl-sn-glycerol (dioctadecanoyl, n-C18:0) + ATP -> ADP + proton + 1,2-dioctadecanoyl-sn-glycerol 3-phosphate in the cytosol. diacylglycerol kinase (n-C18:0) (EC 2.7.1.107), encoded by U3M_RS15085.
- 1-octadecanoyl-sn-glycerol 3-phosphate + Water -> Glycerol 3-phosphate + proton + octadecanoate (n-C18:0) in the cytosol. Lysophospholipase L1 (2-acylglycerophosphotidate, n-C18:0) (EC 3.1.1.5), encoded by U3M_RS13480 or U3M_RS15995.
- Glycerol 3-phosphate + cis-octadec-11-enoyl-[acyl-carrier protein] (n-C18:1) -> 1-octadec-11-enoyl-sn-glycerol 3-phosphate + acyl carrier protein in the cytosol. glycerol-3-phosphate acyltransferase (C18:1) (EC 2.3.1.15), encoded by U3M_RS13115 and U3M_RS13740.
- 1-octadec-11-enoyl-sn-glycerol 3-phosphate + cis-octadec-11-enoyl-[acyl-carrier protein] (n-C18:1) -> acyl carrier protein + 1,2-dioctadec-11-enoyl-sn-glycerol 3-phosphate in the cytosol. 1-octadec-7-enoyl-sn-glycerol 3-phosphate O-acyltransferase (n-C18:1) (EC 2.3.1.51), encoded by U3M_RS15815.
- CTP + proton + 1,2-dioctadec-11-enoyl-sn-glycerol 3-phosphate -> CDP-1,2-dioctadec-11-enoylglycerol + Diphosphate in the cytosol. CDP-diacylglycerol synthetase (n-C18:1) (EC 2.7.7.41), encoded by U3M_RS13280.
- CDP-1,2-dioctadec-11-enoylglycerol + Glycerol 3-phosphate -> CMP + proton + Phosphatidylglycerophosphate (dioctadec-11-enoyl, n-C18:1) in the cytosol. Phosphatidylglycerol synthase (n-C18:1) (EC 2.7.8.5), encoded by U3M_RS13390.
- 1-octadec-11-enoyl-sn-glycerol 3-phosphate + Water -> Glycerol 3-phosphate + proton + octadecenoate (n-C18:1) in the cytosol. Lysophospholipase L1 (2-acylglycerophosphotidate, n-C18:1) (EC 3.1.1.5), encoded by U3M_RS15995 or U3M_RS13480.
- fa4coa,Anteiso-C15:0 CoA Anteisopentadecanoyl-CoA + Glycerol 3-phosphate + proton -> 1-anteisopentadecanoyl-sn-glycerol 3-phosphate (12-methyl-tetradecanoyl, anteiso-C15) + Coenzyme A in the cytosol. anteisopentadecanoyl-glycerol-3-phosphate O-acyltransferase (EC 2.3.1.15), encoded by U3M_RS13115 and U3M_RS13740.
- 1-anteisopentadecanoyl-sn-glycerol 3-phosphate (12-methyl-tetradecanoyl, anteiso-C15) + fa4coa,Anteiso-C15:0 CoA Anteisopentadecanoyl-CoA -> Coenzyme A + proton + 1,2-dianteisopentadecanoyl-sn-glycerol 3-phosphate (12-methyl-tetradecanoyl, anteiso-C15) in the cytosol. anteisopentadecanoyl-1-acylglycerol-3-phosphate O-acyltransferase (EC 2.3.1.51), encoded by U3M_RS15815.
- CTP + proton + 1,2-dianteisopentadecanoyl-sn-glycerol 3-phosphate (12-methyl-tetradecanoyl, anteiso-C15) -> CDP-1,2-dianteisopentadecanoylglycerol (12-methyl-tetradecanoyl, anteiso-C15) + Diphosphate in the cytosol. anteisopentadecanoyl-phosphatidate cytidylyltransferase (EC 2.7.7.41), encoded by U3M_RS13280.
- CDP-1,2-dianteisopentadecanoylglycerol (12-methyl-tetradecanoyl, anteiso-C15) + Glycerol 3-phosphate -> CMP + proton + Phosphatidylglycerophosphate (12-methyl-tetradecanoyl, anteiso-C15) in the cytosol. anteisopentadecanoyl-CDPdiacylglycerolsn-glycerol-3-phosphate 3-phosphatidyltransferase (EC 2.7.8.5), encoded by U3M_RS13390.
- fa12coa,Anteiso-C17:0 CoA Anteisoheptadecanoyl-CoA + Glycerol 3-phosphate -> 1-anteisoheptadecanoyl-sn-glycerol 3-phosphate (14-methyl-hexadecanoyl, anteiso-C17) + Coenzyme A in the cytosol. anteisoheptadecanoyl-glycerol-3-phosphate O-acyltransferase (EC 2.3.1.15), encoded by U3M_RS13115 and U3M_RS13740.
- 1-anteisoheptadecanoyl-sn-glycerol 3-phosphate (14-methyl-hexadecanoyl, anteiso-C17) + fa12coa,Anteiso-C17:0 CoA Anteisoheptadecanoyl-CoA -> Coenzyme A + 1,2-dianteisoheptadecanoyl-sn-glycerol 3-phosphate (14-methyl-hexadecanoyl, anteiso-C17) in the cytosol. anteisoheptadecanoyl-1-acylglycerol-3-phosphate O-acyltransferase (EC 2.3.1.51), encoded by U3M_RS15815.
- CTP + proton + 1,2-dianteisoheptadecanoyl-sn-glycerol 3-phosphate (14-methyl-hexadecanoyl, anteiso-C17) -> CDP-1,2-dianteisoheptadecanoylglycerol (14-methyl-hexadecanoyl, anteiso-C17) + Diphosphate in the cytosol. anteisoheptadecanoyl-phosphatidate cytidylyltransferase (EC 2.7.7.41), encoded by U3M_RS13280.
- CDP-1,2-dianteisoheptadecanoylglycerol (14-methyl-hexadecanoyl, anteiso-C17) + Glycerol 3-phosphate -> CMP + proton + Phosphatidylglycerophosphate (14-methyl-hexadecanoyl, anteiso-C17) in the cytosol. anteisoheptadecanoyl-CDPdiacylglycerolsn-glycerol-3-phosphate 3-phosphatidyltransferase (EC 2.7.8.5), encoded by U3M_RS13390.
- Water + Phosphatidylglycerophosphate (14-methyl-hexadecanoyl, anteiso-C17) -> Phosphatidylglycerol (14-methyl-hexadecanoyl, anteiso-C17) + hydrogenphosphate in the cytosol. anteisoheptadecanoyl-Phosphatidylglycerophosphate phosphohydrolase (EC 3.1.3.27), no gene assigned.
- CDP-1,2-dianteisoheptadecanoylglycerol (14-methyl-hexadecanoyl, anteiso-C17) + L-serine -> CMP + proton + Phosphatidylserine (14-methyl-hexadecanoyl, anteiso-C17) in the cytosol. anteisoheptadecanoyl-CDPdiacylglycerol-serine O-phosphatidyltransferase (EC 2.7.8.8), no gene assigned.
- proton + Phosphatidylserine (14-methyl-hexadecanoyl, anteiso-C17) -> Carbon dioxide + Phosphatidylethanolamine (14-methyl-hexadecanoyl, anteiso-C17) in the cytosol. anteisoheptadecanoyl-phosphatidylserine decarboxylase (EC 4.1.1.65), no gene assigned.
- Water + 1,2-dianteisoheptadecanoyl-sn-glycerol 3-phosphate (14-methyl-hexadecanoyl, anteiso-C17) -> 1,2-Dianteisoheptadecanoyl-sn-glycerol + hydrogenphosphate in the cytosol. anteisoheptadecanoyl-phosphatidic acid phosphatase (EC 3.1.3.4), no gene assigned.
- 1,2-Dianteisoheptadecanoyl-sn-glycerol + UDPglucose <-> proton + Monoglucosyl-1,2 dianteisoheptadecanoylglycerol + UDP in the cytosol. anteisoheptadecanoyl-UDP-glucosyltransferase (monoglucosyl), encoded by U3M_RS12070.
- Monoglucosyl-1,2 dianteisoheptadecanoylglycerol + UDPglucose <-> Diglucosyl-1,2 dianteisoheptadecanoylglycerol + proton + UDP in the cytosol. anteisoheptadecanoyl-UDP-glucosyltransferase (diglucosyl), encoded by U3M_RS12070.
- 1,2-Dianteisoheptadecanoyl-sn-glycerol + ATP -> ADP + proton + 1,2-dianteisoheptadecanoyl-sn-glycerol 3-phosphate (14-methyl-hexadecanoyl, anteiso-C17) in the cytosol. anteisoheptadecanoyl-Diacylglycerol kinase (EC 2.7.1.107), encoded by U3M_RS15085.
- Glycerol 3-phosphate + proton + fa1coa,Iso-C14:0 CoA Isotetradecanoyl-CoA -> 1-isotetradecanoyl-sn-glycerol 3-phosphate (12-methyl-tridecanoyl, iso-C14) + Coenzyme A in the cytosol. isotetradecanoyl-glycerol-3-phosphate O-acyltransferase (EC 2.3.1.15), encoded by U3M_RS13740 and U3M_RS13115.
- 1-isotetradecanoyl-sn-glycerol 3-phosphate (12-methyl-tridecanoyl, iso-C14) + fa1coa,Iso-C14:0 CoA Isotetradecanoyl-CoA -> Coenzyme A + proton + 1,2-diisotetradecanoyl-sn-glycerol 3-phosphate (12-methyl-tridecanoyl, iso-C14) in the cytosol. isotetradecanoyl-1-acylglycerol-3-phosphate O-acyltransferase (EC 2.3.1.51), encoded by U3M_RS15815.
- CTP + proton + 1,2-diisotetradecanoyl-sn-glycerol 3-phosphate (12-methyl-tridecanoyl, iso-C14) -> CDP-1,2-diisotetradecanoylglycerol (12-methyl-tridecanoyl, iso-C14) + Diphosphate in the cytosol. isotetradecanoyl-phosphatidate cytidylyltransferase (EC 2.7.7.41), encoded by U3M_RS13280.